Gut microbiome atlas model msp_0481: Pentose phosphate pathway
Organism: Ruminococcus sp. CAG:579 (metagenomic species pangenome msp_0481)
8 reactions.
The model file names no subsystems; reactions are grouped by the subsystem or pathway that their identifiers have in BiGG, VMH, KEGG or MetaCyc, so a group may be only a fragment of its pathway.

1. ATP:D-ribose 5-phosphotransferase (rxn00772), EC 2.7.1.15
   ATP + D-Ribose → ADP + ribose-5-phosphate  (cytosol)

2. ATP:D-ribose-5-phosphate pyrophosphotransferase (rxn00770), EC 2.7.6.1
   ATP + ribose-5-phosphate → AMP + PRPP  (cytosol)

3. D-Ribose-5-phosphate ketol-isomerase (rxn00777), EC 5.3.1.6
   ribose-5-phosphate ⇌ D-Ribulose5-phosphate  (cytosol)

4. D-Ribulose-5-phosphate 3-epimerase (rxn01116), EC 5.1.3.1
   D-Ribulose5-phosphate ⇌ D-Xylulose5-phosphate  (cytosol)

5. D-Xylulose 5-phosphate D-glyceraldehyde-3-phosphate-lyase (rxn01187), EC 4.1.2.9
   Phosphate + H+ + D-Xylulose5-phosphate → H2O + Glyceraldehyde3-phosphate + Acetylphosphate  (cytosol)

6. Sedoheptulose-7-phosphate:D-glyceraldehyde-3-phosphate (rxn01200), EC 2.2.1.1
   Glyceraldehyde3-phosphate + Sedoheptulose7-phosphate → ribose-5-phosphate + D-Xylulose5-phosphate  (cytosol)

7. D-Ribose 1,5-phosphomutase (rxn00778), EC 5.4.2.2, 5.4.2.7
   Ribose 1-phosphate ⇌ ribose-5-phosphate  (cytosol)

8. Deoxyribokinase (rxn01987), EC 2.7.1.15
   ADP + deoxyribose-5-phosphate ⇌ ATP + Thyminose  (cytosol)